16bestgem Phytophthora infestans: diacylglycerol and triacylglycerol biosynthesis
Organism: Phytophthora infestans
6 reactions and 62 genes.

reaction | equation | compartment | EC | gene rule | PMID
RXN-1381: stearoyl-glycerol-3-phosphate O-acyltransferase | an acyl-CoA + sn-glycerol 3-phosphate => a 2-lysophosphatidate + CoA | cytosol | - | (PITG_18707T0) or (PITG_00382T0) or (PITG_03371T0) or (PITG_09988T0) or (PITG_04990T0 and PITG_04991T0) or (PITG_03401T0) or (PITG_12470T0) | -
RXN-1623: 1-acyl-sn-glycero-3-phosphate acyltransferase | an acyl-CoA + a 2-lysophosphatidate => a phosphatidate + CoA | cytosol | - | (PITG_21995T0 and PITG_02766T0 and PITG_03002T0 and PITG_19790T0) or (PITG_09954T0) or (PITG_06638T0 and PITG_10763T0) or (PITG_17041T0) or (PITG_02075T0) or (PITG_08823T0) or (PITG_13842T0) or (PITG_01330T0 and PITG_07077T0 and PITG_01332T0) or (PITG_12145T0 and PITG_03525T0 and PITG_12144T0) or (PITG_01330T0 and PITG_01332T0) or (PITG_18374T0) or (PITG_07074T0) or (PITG_10763T0) or (PITG_01330T0) or (PITG_07077T0) or (PITG_06638T0) or (PITG_01332T0) or (PITG_03525T0) or (PITG_12144T0) or (PITG_12145T0) or (PITG_07076T0) | -
PHOSPHATIDATE-PHOSPHATASE-RXN: 3-sn-phosphatidate phosphohydrolase | a phosphatidate + H2O => a 1,2-diacyl-sn-glycerol + phosphate | cytosol | - | (PITG_08460T0) or (PITG_03438T0 and PITG_03443T0) or (PITG_09991T0 and PITG_09990T0) or (PITG_19023T0 and PITG_12228T0) or (PITG_12233T0 and PITG_12234T0 and PITG_12231T0 and PITG_12230T0 and PITG_12232T0) or (PITG_19023T0) or (PITG_12228T0) | -
DIACYLGLYCEROL-O-ACYLTRANSFERASE-RXN: 1,2-diacylglycerol acyltransferase | an acyl-CoA + a 1,2-diacyl-sn-glycerol => a triacyl-sn-glycerol + CoA | cytosol | - | (PITG_11678T0) or (PITG_12278T0) or (PITG_03835T0 and PITG_20674T0 and PITG_03834T0 and PITG_03833T0) or (PITG_03074T0) or (PITG_13152T0) or (PITG_19730T0 and PITG_11679T0 and PITG_20017T0) or (PITG_08470T0 and PITG_08431T0 and PITG_08465T0 and PITG_08464T0 and PITG_08467T0 and PITG_08432T0) or (PITG_11677T0) | -
RXN-12959: diacylglycerol kinase (CTP dependent) | CTP + a 1,2-diacyl-sn-glycerol => CDP + a phosphatidate + H+ | cytosol | - | PITG_14967T0 | -
RXN-1641 | a phosphatidylcholine + a 1,2-diacyl-sn-glycerol => a 2-lysophosphatidylcholine + a triacyl-sn-glycerol | cytosol | - | (PITG_06892T0) or (PITG_11965T0) or (PITG_09284T0) | -

Genes: PITG_11678T0, PITG_12278T0, PITG_03835T0, PITG_20674T0, PITG_03834T0, PITG_03833T0, PITG_03074T0, PITG_13152T0, PITG_19730T0, PITG_11679T0, PITG_20017T0, PITG_08470T0, PITG_08431T0, PITG_08465T0, PITG_08464T0, PITG_08467T0, PITG_08432T0, PITG_11677T0, PITG_08460T0, PITG_03438T0, PITG_03443T0, PITG_09991T0, PITG_09990T0, PITG_19023T0, PITG_12228T0, PITG_12233T0, PITG_12234T0, PITG_12231T0, PITG_12230T0, PITG_12232T0, PITG_14967T0, PITG_18707T0, PITG_00382T0, PITG_03371T0, PITG_09988T0, PITG_04990T0, PITG_04991T0, PITG_03401T0, PITG_12470T0, PITG_21995T0, PITG_02766T0, PITG_03002T0, PITG_19790T0, PITG_09954T0, PITG_06638T0, PITG_10763T0, PITG_17041T0, PITG_02075T0, PITG_08823T0, PITG_13842T0, PITG_01330T0, PITG_07077T0, PITG_01332T0, PITG_12145T0, PITG_03525T0, PITG_12144T0, PITG_18374T0, PITG_07074T0, PITG_07076T0, PITG_06892T0, PITG_11965T0, PITG_09284T0